Path2Models BMID000000140767: Dioxin degradation
Organism: Methylobacterium radiotolerans (strain ATCC 27329 / DSM 1819 / JCM 2831)
8 reactions and 14 genes.
The model assigns no subsystems; reactions are grouped by the KEGG pathway of their KEGG reaction, so a group may be only a fragment of its pathway. Arrows are two-way because the pipeline did not curate directions.

- H(+) + NADH(2-) + biphenyl + dioxygen ⇌ (1S,2R)-3-phenylcyclohexa-3,5-diene-1,2-diol + NAD(+) in the intracellular. biphenyl,NADH2:oxygen oxidoreductase (2,3-hydroxylating) (EC 1.14.12.18), encoded by MRAD2831_RS49655.
- H(+) + biphenyl + dioxygen + NADPH ⇌ (1S,2R)-3-phenylcyclohexa-3,5-diene-1,2-diol + NADP(+) in the intracellular. biphenyl,NADH:oxygen oxidoreductase (2,3-hydroxylating) (EC 1.14.12.18), encoded by MRAD2831_RS49655.
- H(+) + dioxygen + NADPH + 4-chlorobiphenyl ⇌ NADP(+) + (1S,2R)-3-(4-chlorophenyl)cyclohexa-3,5-diene-1,2-diol in the intracellular. R05262 (EC 1.14.12.18), encoded by MRAD2831_RS49655.
- H(+) + NADH(2-) + dioxygen + 4-chlorobiphenyl ⇌ (1S,2R)-3-(4-chlorophenyl)cyclohexa-3,5-diene-1,2-diol + NAD(+) in the intracellular. biphenyl,NADH:oxygen oxidoreductase (2,3-hydroxylating) (EC 1.14.12.18), encoded by MRAD2831_RS49655.
- 2 H(+) + NADH(2-) + salicylate + dioxygen ⇌ CO(2) + catechol + H2O + NAD(+) in the intracellular. salicylate,NADH:oxygen oxidoreductase (1-hydroxylating, decarboxylating) (EC 1.14.13.1), encoded by MRAD2831_RS34930.
- H(+) + (3E)-2-oxohex-3-enedioate ⇌ CO(2) + 2-Hydroxy-2,4-pentadienoate in the intracellular. 4-Oxalocrotonate carboxy-lyase (EC 4.1.1.77), encoded by MRAD2831_RS52170.
- H(+) + NADH(2-) + acetyl-CoA(4-) ⇌ CoA + acetaldehyde + NAD(+) in the intracellular. acetaldehyde:NAD+ oxidoreductase (CoA-acetylating) (EC 1.2.1.10), encoded by MetaCyc_GJB5_6006_MONOMER or MetaCyc_GJB5_151_MONOMER or MetaCyc_GJB5_176_MONOMER or MetaCyc_GJB5_1337_MONOMER or MetaCyc_GJB5_2138_MONOMER or MetaCyc_GJB5_3291_MONOMER or MetaCyc_GJB5_4815_MONOMER or MetaCyc_GJB5_4885_MONOMER or MetaCyc_GJB5_5597_MONOMER.
- (3E)-2-oxohex-3-enedioate ⇌ (3E)-2-oxohex-3-enedioate in the intracellular. R03966 (EC 5.3.2.-, 5.3.2.6), encoded by MRAD2831_RS33485 or MRAD2831_RS60940.

Genes: MRAD2831_RS33485, MRAD2831_RS60940, MRAD2831_RS52170, MRAD2831_RS49655, MRAD2831_RS34930, MetaCyc_GJB5_6006_MONOMER, MetaCyc_GJB5_151_MONOMER, MetaCyc_GJB5_176_MONOMER, MetaCyc_GJB5_1337_MONOMER, MetaCyc_GJB5_2138_MONOMER, MetaCyc_GJB5_3291_MONOMER, MetaCyc_GJB5_4815_MONOMER, MetaCyc_GJB5_4885_MONOMER, MetaCyc_GJB5_5597_MONOMER